Methane metabolism in Bifidobacterium longum subsp. longum (strain JDM301)
Subsystem of Path2Models BMID000000141775, a genome-scale metabolic model of Bifidobacterium longum subsp. longum (strain JDM301). It holds 14 reactions and 17 genes.
The model assigns no subsystems; reactions are grouped by the KEGG pathway of their KEGG reaction, so a group may be only a fragment of its pathway. Arrows are two-way because the pipeline did not curate directions.

1. D-fructose-1,6-bisphosphate D-glyceraldehyde-3-phosphate-lyase (glycerone-phosphate-forming) (MNXR2184_i), EC 4.1.2.13
   D-fructofuranose 1,6-bisphosphate(4-) <-> D-glyceraldehyde 3-phosphate + glycerone phosphate  (intracellular)
   Genes: BLJ_0087
   KEGG R01068, R01070

2. 3-Phosphoserine:2-oxoglutarate aminotransferase (MNXR32268_i), EC 2.6.1.52
   2-oxoglutarate + O-phospho-L-serine <-> 3-phospho-hydroxypyruvate + L-glutamate  (intracellular)
   Genes: BLJ_1664
   KEGG R04173

3. 3-Phospho-D-glycerate:NAD+ 2-oxidoreductase (MNXR4184_i), EC 1.1.1.95
   H(+) + NADH(2-) + 3-phospho-hydroxypyruvate <-> 3-phospho-D-glycerate + NAD(+)  (intracellular)
   Genes: BLJ_1306
   KEGG R01513

4. 2-Phospho-D-glycerate 2,3-phosphomutase (MNXR4195_i), EC 5.4.2.1, 5.4.2.4
   3-phospho-D-glycerate <-> 2-phospho-D-glycerate  (intracellular)
   Genes: BLJ_0759 or BLJ_0867 or BLJ_1139 or BLJ_1668 or BLJ_1978
   KEGG R01518

5. 2-phospho-D-glycerate hydro-lyase (phosphoenolpyruvate-forming) (MNXR1898_i), EC 4.2.1.11
   H2O + phosphoenolpyruvate <-> 2-phospho-D-glycerate  (intracellular)
   Genes: BLJ_0684
   KEGG R00658

6. O-phospho-L-serine phosphohydrolase (MNXR4486_i), EC 3.1.3.2, 3.1.3.26, 3.1.3.3, 3.1.3.8
   H2O + O-phospho-L-serine <-> L-serine + phosphate  (intracellular)
   Genes: BLJ_1500
   KEGG R00582

7. 5,10-Methylenetetrahydrofolate:glycine hydroxymethyltransferase (MNXR2619_i), EC 2.1.2.1
   (6R)-5,10-methylenetetrahydrofolate + H2O + glycine <-> L-serine + (6S)-5,6,7,8-tetrahydrofolate  (intracellular)
   Genes: BLJ_0671
   KEGG R00945

8. 5,10-methylenetetrahydromethanopterin:glycine hydroxymethyltransferase (MNXR18595_i), EC 2.1.2.-, 2.1.2.1
   H2O + glycine + 5,10-methylenetetrahydromethanopterin(3-) <-> L-serine + 5,6,7,8-tetrahydromethanopterin(3-)  (intracellular)
   Genes: BLJ_0671
   KEGG R09099

9. L-Serine:glyoxylate aminotransferase (MNXR5465_i), EC 2.6.1.45
   L-serine + glyoxylate <-> glycine + 3-hydroxypyruvate  (intracellular)
   Genes: BLJ_0671
   KEGG R00588

10. acetyl-CoA:phosphate acetyltransferase (MNXR4502_i), EC 2.3.1.8
   CoA + acetyl phosphate(2-) <-> acetyl-CoA(4-) + phosphate  (intracellular)
   Genes: BLJ_0756
   KEGG R00230

11. pyruvate:ferredoxin 2-oxidoreductase (CoA-acetylating) (MNXR56605_i), EC 1.2.7.-, 1.2.7.1
   H(+) + CO(2) + reduced ferredoxin + acetyl-CoA(4-) <-> CoA + oxidized ferredoxin + pyruvate  (intracellular)
   Genes: BLJ_0626 or BLJ_0779
   KEGG R01196

12. ATP:pyruvate,water phosphotransferase (MNXR4414_i), EC 2.7.9.2
   H2O + pyruvate + ATP <-> 2 H(+) + AMP + phosphoenolpyruvate + phosphate  (intracellular)
   Genes: BLJ_0720
   KEGG R00199

13. phosphate:oxaloacetate carboxy-lyase (adding phosphate;phosphoenolpyruvate-forming) (MNXR4381_i), EC 4.1.1.31
   H(+) + oxaloacetate + phosphate <-> CO(2) + H2O + phosphoenolpyruvate  (intracellular)
   Genes: BLJ_0033
   KEGG R00345

14. ATP:acetate phosphotransferase (MNXR390_i), EC 2.7.2.1, 2.7.2.15
   acetyl phosphate(2-) + ADP <-> acetate + ATP  (intracellular)
   Genes: BLJ_0755
   KEGG R00315